Path2Models BMID000000142393: Glycosaminoglycan degradation
Organism: Actinoplanes sp. (strain ATCC 31044 / CBS 674.73 / SE50/110)
2 reactions and 3 genes.
The model assigns no subsystems; reactions are grouped by the KEGG pathway of their KEGG reaction, so a group may be only a fragment of its pathway. Arrows are two-way because the pipeline did not curate directions.

reaction | equation | compartment | EC | gene rule | PMID
R07809_c | H2O + MNXM9280 <=> N-acetyl-D-galactosamine + MNXM9325 | intracellular | 3.2.1.52 | ACPL_1243 or ACPL_4973 or ACPL_6508 | -
R07810_c | H2O + MNXM7904 <=> N-acetyl-D-galactosamine + MNXM9325 | intracellular | 3.2.1.52 | ACPL_1243 or ACPL_4973 or ACPL_6508 | -

Genes: ACPL_1243, ACPL_4973, ACPL_6508